Phospholipid Biosynthesis CL(15:0/15:1(11Z)/20:1(13Z)/20:1(13Z)) (PW760848)

Organism: Escherichia coli
Category: Metabolic

Summary:
Phospholipids are membrane components in E. coli. The major phospholipids of E. coli are phosphatidylethanolamine, phosphatidylglycerol and cardiolipin. All phospholipids contain sn-glycerol-3-phosphate esterified with fatty acids at the sn-1 and sn-2 positions. The reaction starts from a glycerone phosphate (dihydroxyacetone phosphate) produced in glycolysis. The glycerone phosphate is transformed to a sn-glycerol 3-phosphate (glycerol 3 phosphate) by NADPH driven glycerol-3-phosphate dehydrogenase. Sn-glycerol 3-phosphate is transformed to a 1-acyl-sn-glycerol 3-phosphate(1-oleyl-2-lyso-phosphatidate , 1-palmitoylglycerol 3-phosphate , 1-stearoyl-sn-glycerol 3-phosphate). This can be achieve by a sn-glycerol-3-phosphate 1-0-acyltransferase that interacts either with a long-chain acyl-CoA or with an acyl-[acp]. The 1-acyl-sn-glycerol 3-phosphate is transformed into a 1,2-diacyl-sn-glycerol 3-phosphate through a 1-acylglycerol-3-phosphate O-acyltransferase. This compound is then converted into a CPD-diacylglycerol through a CTP (phosphatidate cytididyltransferase. CPD-diacylglycerol can be transformed either to a L-1-phosphatidylserine or a L-1-phosphatidylglycerol-phosphate through a phosphatidylserine synthase or a phosphatidylglycerophosphate synthase respectively. The L-1-phosphatidylserine transforms into L-1-phosphatidylethanolamine through a phosphatidylserine decarboxylase, o the other hand L-1-phosphatidylglycerol-phosphate gets transformed into a L-1-phosphatidyl-glycerol through a phosphatidylglycerophosphatase. These 2 products combines produce a cardiolipin and a ethanolamine. The L-1 phosphatidyl-glycerol can also interact with cardiolipin synthase resulting in a glycerol and a cardiolipin.

References:
PMID 26443744